Peptide metabolism in Escherichia coli E1167
Subsystem of AGORA2 Escherichia coli E1167, a genome-scale metabolic model of Escherichia coli E1167, version 2.01. It holds 18 reactions and 10 genes.

reaction | equation | compartment | EC | gene rule | PMID
ALAASP1c: Hydrolysis of L-alanyl-L-aspartate | L-alanyl-L-aspartate + H2O <-> L-alanine + L-aspartate | cytosol | 3.4.11.23 | (ERBG_RS14060 or WP_001018194.1) or ERBG_RS15385 or ERBG_RS12935 or ERBG_RS08430 or ERBG_RS00785 or ERBG_RS03705 or (WP_000133582.1 or ERBG_RS13565) or (ERBG_RS03705 or ERBG_RS15210) | -
ALAGLN1c: Hydrolysis of L-alanyl-L-glutamine | L-alanyl-L-glutamine + H2O <-> L-alanine + L-glutamine | cytosol | 3.4.11.23 | (ERBG_RS14060 or WP_001018194.1) or ERBG_RS15385 or ERBG_RS12935 or ERBG_RS08430 or ERBG_RS00785 or ERBG_RS03705 or (ERBG_RS13565 or WP_000133582.1) or (ERBG_RS03705 or ERBG_RS15210) | -
ALAGLU1c: Hydrolysis of L-alanyl-L-glutamate | L-alanyl-L-glutamate + H2O <-> L-alanine + L-glutamate | cytosol | 3.4.11.23 | (ERBG_RS14060 or WP_001018194.1) or ERBG_RS15385 or ERBG_RS12935 or ERBG_RS08430 or ERBG_RS00785 or ERBG_RS03705 or (WP_000133582.1 or ERBG_RS13565) or (ERBG_RS15210 or ERBG_RS03705) | -
ALAGLY1c: Hydrolysis of L-alanylglycine | L-alanylglycine + H2O <-> L-alanine + Glycine | cytosol | 3.4.11.23 | (WP_001018194.1 or ERBG_RS14060) or ERBG_RS15385 or ERBG_RS12935 or ERBG_RS08430 or ERBG_RS00785 or ERBG_RS03705 or (WP_000133582.1 or ERBG_RS13565) or (ERBG_RS15210 or ERBG_RS03705) | -
ALAHIS1c: Hydrolysis of L-alanyl-L-histidine | L-alanyl-L-histidine + H2O <-> L-alanine + L-histidine | cytosol | 3.4.11.23 | (ERBG_RS14060 or WP_001018194.1) or ERBG_RS15385 or ERBG_RS12935 or ERBG_RS08430 or ERBG_RS00785 or ERBG_RS03705 or (ERBG_RS13565 or WP_000133582.1) or (ERBG_RS15210 or ERBG_RS03705) | -
ALALEU1c: Hydrolysis of L-alanyl-L-leucine | L-alanyl-L-leucine + H2O <-> L-alanine + L-leucine | cytosol | 3.4.11.23 | (WP_001018194.1 or ERBG_RS14060) or ERBG_RS15385 or ERBG_RS12935 or ERBG_RS08430 or ERBG_RS00785 or ERBG_RS03705 or (ERBG_RS13565 or WP_000133582.1) or (ERBG_RS15210 or ERBG_RS03705) | -
ALATHR1c: Hydrolysis of L-alanyl-L-threonine | L-alanyl-L-threonine + H2O <-> L-alanine + L-threonine | cytosol | 3.4.11.23 | (WP_001018194.1 or ERBG_RS14060) or ERBG_RS15385 or ERBG_RS12935 or ERBG_RS08430 or ERBG_RS00785 or ERBG_RS03705 or (ERBG_RS13565 or WP_000133582.1) or (ERBG_RS03705 or ERBG_RS15210) | -
METALA1c: Hydrolysis of L-methionyl-L-alanine | H2O + L-methionyl-L-alanine <-> L-alanine + L-methionine | cytosol | 3.4.11.23 | (ERBG_RS14060 or WP_001018194.1) or ERBG_RS15385 or ERBG_RS12935 or ERBG_RS08430 or ERBG_RS00785 or ERBG_RS03705 or (WP_000133582.1 or ERBG_RS13565) or (ERBG_RS15210 or ERBG_RS03705) | -
GLYMET1c: Hydrolysis of Glycyl-L-methionine | Glycyl-L-methionine + H2O <-> Glycine + L-methionine | cytosol | 3.4.11.23 | (ERBG_RS14060 or WP_001018194.1) or ERBG_RS15385 or ERBG_RS12935 or ERBG_RS08430 or ERBG_RS00785 or ERBG_RS03705 or (ERBG_RS13565 or WP_000133582.1) or (ERBG_RS15210 or ERBG_RS03705) | -
GLYASN1c: Hydrolysis of Glycyl-L-asparagine | Glycyl-L-asparagine + H2O <-> L-asparagine + Glycine | cytosol | 3.4.11.23 | (WP_001018194.1 or ERBG_RS14060) or ERBG_RS15385 or ERBG_RS12935 or ERBG_RS08430 or ERBG_RS00785 or ERBG_RS03705 or (WP_000133582.1 or ERBG_RS13565) or (ERBG_RS03705 or ERBG_RS15210) | -
GLYASP1c: Hydrolysis of Glycyl-L-aspartate | Glycyl-L-aspartate + H2O <-> L-aspartate + Glycine | cytosol | 3.4.11.23 | (ERBG_RS14060 or WP_001018194.1) or ERBG_RS15385 or ERBG_RS12935 or ERBG_RS08430 or ERBG_RS00785 or ERBG_RS03705 or (ERBG_RS13565 or WP_000133582.1) or (ERBG_RS03705 or ERBG_RS15210) | -
GLYGLN1c: Hydrolysis of Glycyl-L-glutamine | Glycyl-L-glutamine + H2O <-> L-glutamine + Glycine | cytosol | 3.4.11.23 | (ERBG_RS14060 or WP_001018194.1) or ERBG_RS15385 or ERBG_RS12935 or ERBG_RS08430 or ERBG_RS00785 or ERBG_RS03705 or (ERBG_RS13565 or WP_000133582.1) or (ERBG_RS15210 or ERBG_RS03705) | -
GLYGLU1c: Hydrolysis of Glycyl-L-glutamate | Glycyl-L-glutamate + H2O <-> L-glutamate + Glycine | cytosol | 3.4.11.23 | (WP_001018194.1 or ERBG_RS14060) or ERBG_RS15385 or ERBG_RS12935 or ERBG_RS08430 or ERBG_RS00785 or ERBG_RS03705 or (ERBG_RS13565 or WP_000133582.1) or (ERBG_RS15210 or ERBG_RS03705) | -
GLYLEUHYDROc: Hydrolysis of Glycylleucine | Glycylleucine + H2O <-> Glycine + L-leucine | cytosol | 3.4.11.2 | (WP_001018194.1 or ERBG_RS14060) or ERBG_RS15385 or ERBG_RS12935 or ERBG_RS08430 or ERBG_RS00785 or ERBG_RS03705 or (WP_000133582.1 or ERBG_RS13565) or (ERBG_RS03705 or ERBG_RS15210) | -
GLYPHEHYc: Hydrolysis of Glycylphenylalanine | Glycylphenylalanine + H2O <-> Glycine + L-phenylalanine | cytosol | 3.4.11.2 | (WP_001018194.1 or ERBG_RS14060) or ERBG_RS15385 or ERBG_RS12935 or ERBG_RS08430 or ERBG_RS00785 or ERBG_RS03705 or (ERBG_RS13565 or WP_000133582.1) or (ERBG_RS15210 or ERBG_RS03705) | -
GLYPROPRO1c: Hydrolysis of Prolylglycine | Glycylproline + H2O <-> Glycine + L-proline | cytosol | 3.4.13.18 | (ERBG_RS14060 or WP_001018194.1) or ERBG_RS15385 or ERBG_RS12935 or ERBG_RS08430 or ERBG_RS00785 or ERBG_RS03705 or (ERBG_RS13565 or WP_000133582.1) or (ERBG_RS03705 or ERBG_RS15210) | -
GLYTYR1c: Hydrolysis of Glycyl-L-tyrosine | Glycyl-L-tyrosine + H2O <-> Glycine + L-tyrosine | cytosol | 3.4.11.23 | (WP_001018194.1 or ERBG_RS14060) or ERBG_RS15385 or ERBG_RS12935 or ERBG_RS08430 or ERBG_RS00785 or ERBG_RS03705 or (ERBG_RS13565 or WP_000133582.1) or (ERBG_RS03705 or ERBG_RS15210) | -
AMPTASEGC: Gly-Cys aminopeptidase | Gly-Cys + H2O -> L-cysteine + Glycine | cytosol | - | (WP_001018194.1 or ERBG_RS14060) or ERBG_RS15385 or ERBG_RS12935 or ERBG_RS08430 or ERBG_RS00785 or ERBG_RS03705 or (WP_000133582.1 or ERBG_RS13565) or (ERBG_RS15210 or ERBG_RS03705) | -

Genes: ERBG_RS14060, WP_001018194.1, ERBG_RS15385, ERBG_RS12935, ERBG_RS08430, ERBG_RS00785, ERBG_RS03705, WP_000133582.1, ERBG_RS13565, ERBG_RS15210